ATP-driven transport in an organism or community that the file does not name
Subsystem of SRR9220542.asm1 (Gibbons-Lab/2021_microbiome_course_data), a genome-scale metabolic model of an organism or community that the file does not name. It holds 13 reactions and 17 genes.
The model file names no subsystems; reactions are grouped by the subsystem or pathway that their identifiers have in BiGG, VMH, KEGG or MetaCyc, so a group may be only a fragment of its pathway.

reaction | equation | compartment | EC | gene rule | PMID
L-arginine transport via ABC system | L-Arginine [extracellular space] + ATP [cytosol] + H2O [cytosol] → ADP [cytosol] + L-Arginine [cytosol] + H+ [cytosol] + Phosphate [cytosol] | several | 3.6.3.21 | k141_148_73 or k141_214_37 or k141_273_14 or k141_273_15 or (k141_148_72 and k141_148_73) or (k141_148_71 and k141_148_73 and k141_273_14) | -
L-asparagine transport via ABC system | L-Asparagine [extracellular space] + ATP [cytosol] + H2O [cytosol] → ADP [cytosol] + L-Asparagine [cytosol] + H+ [cytosol] + Phosphate [cytosol] | several | - | k141_148_73 or k141_214_37 or k141_273_14 or k141_273_15 | -
Glycine transport via ABC system | ATP [cytosol] + Glycine [extracellular space] + H2O [cytosol] → ADP [cytosol] + Glycine [cytosol] + H+ [cytosol] + Phosphate [cytosol] | several | - | k141_148_73 or k141_214_37 or k141_273_14 or k141_273_15 | -
L-lysine transport via ABC system | ATP [cytosol] + H2O [cytosol] + L-Lysine [extracellular space] → ADP [cytosol] + H+ [cytosol] + L-Lysine [cytosol] + Phosphate [cytosol] | several | 3.6.3.21 | k141_148_73 or k141_214_37 or k141_273_14 or k141_273_15 | -
NAabc | ATP [cytosol] + H2O [cytosol] + Sodium [extracellular space] → ADP [cytosol] + H+ [cytosol] + Sodium [cytosol] + Phosphate [cytosol] | several | - | k141_148_87 | -
NO3abc | ATP [cytosol] + H2O [cytosol] + Nitrate [extracellular space] → ADP [cytosol] + H+ [cytosol] + Nitrate [cytosol] + Phosphate [cytosol] | several | - | k141_214_37 or k141_97_21 | -
PHEabc | ATP [cytosol] + H2O [cytosol] + L-Phenylalanine [extracellular space] → ADP [cytosol] + H+ [cytosol] + L-Phenylalanine [cytosol] + Phosphate [cytosol] | several | - | k141_148_73 or k141_214_37 or k141_273_14 or k141_273_15 | -
PPATabc | ATP [cytosol] + H2O [cytosol] + Phosphonate [extracellular space] → ADP [cytosol] + H+ [cytosol] + Phosphate [cytosol] + Phosphonate [cytosol] | several | - | k141_37_103 or k141_37_104 | -
Raffinose transport via ABC system (import) | ATP [cytosol] + H2O [cytosol] + Raffinose [extracellular space] → ADP [cytosol] + H+ [cytosol] + Phosphate [cytosol] + Raffinose [cytosol] | several | - | k141_219_10 and k141_219_8 and k141_219_9 | -
L-serine transport via ABC system | ATP [cytosol] + H2O [cytosol] + L-Serine [extracellular space] → ADP [cytosol] + H+ [cytosol] + Phosphate [cytosol] + L-Serine [cytosol] | several | - | k141_148_73 or k141_214_37 or k141_273_14 or k141_273_15 | -
L-threonine transport via ABC system | ATP [cytosol] + H2O [cytosol] + L-Threonine [extracellular space] → ADP [cytosol] + H+ [cytosol] + Phosphate [cytosol] + L-Threonine [cytosol] | several | - | k141_148_73 or k141_214_37 or k141_273_14 or k141_273_15 or (k141_198_113 and k141_198_114 and k141_198_115 and k141_198_116) | -
TRPabc | ATP [cytosol] + H2O [cytosol] + L-Tryptophan [extracellular space] → ADP [cytosol] + H+ [cytosol] + Phosphate [cytosol] + L-Tryptophan [cytosol] | several | - | k141_148_73 or k141_214_37 or k141_273_14 or k141_273_15 | -
TYRabc | ATP [cytosol] + H2O [cytosol] + L-Tyrosine [extracellular space] → ADP [cytosol] + H+ [cytosol] + Phosphate [cytosol] + L-Tyrosine [cytosol] | several | - | k141_148_73 or k141_214_37 or k141_273_14 or k141_273_15 | -